Pathway: Carbon metabolism - Azospirillum thermophilum
KEGG pathway azz01200
Organism: Azospirillum thermophilum (Prokaryotes > Bacteria > Alphaproteobacteria > Azospirillum)
Derived from the reference map by orthology, which does not show that the pathway is active here.
Class: Pathway map

[Citrate cycle (TCA cycle, Krebs cycle) (module M00009, complete in this genome)]
1) Acetyl-CoA + Oxaloacetate <=> Citrate. Citrate + CoA <=> Acetyl-CoA + H2O + Oxaloacetate (R00351, EC 2.3.3.1). Catalysed by citrate synthase: gltA (DEW08_00670), gltA (DEW08_05875), DEW08_22215.
2) Citrate => Isocitrate. Citrate <=> cis-Aconitate + H2O (R01325, EC 4.2.1.3). Catalysed by aconitate hydratase 2 / 2-methylisocitrate dehydratase: acnB (DEW08_02995); aconitate hydratase A / 2-methylisocitrate dehydratase: acnA (DEW08_17420). Then: Isocitrate <=> cis-Aconitate + H2O (R01900, EC 4.2.1.3). Catalysed by aconitate hydratase 2 / 2-methylisocitrate dehydratase: acnB; aconitate hydratase A / 2-methylisocitrate dehydratase: acnA. Alternatively: Citrate <=> Isocitrate (R01324, EC 4.2.1.3). Catalysed by aconitate hydratase 2 / 2-methylisocitrate dehydratase: acnB; aconitate hydratase A / 2-methylisocitrate dehydratase: acnA.
3) Isocitrate => 2-Oxoglutarate. Isocitrate + NADP+ <=> Oxalosuccinate + NADPH + H+ (R01899, EC 1.1.1.42). Catalysed by isocitrate dehydrogenase: DEW08_08075, DEW08_14505, DEW08_14540. Then: Oxalosuccinate <=> 2-Oxoglutarate + CO2 (R00268, EC 1.1.1.42). Catalysed by isocitrate dehydrogenase: DEW08_08075, DEW08_14505, DEW08_14540. Alternatively: Isocitrate + NADP+ <=> 2-Oxoglutarate + CO2 + NADPH + H+ (R00267, EC 1.1.1.42). Catalysed by isocitrate dehydrogenase: DEW08_08075, DEW08_14505, DEW08_14540.
4) 2-Oxoglutarate + Enzyme N6-(lipoyl)lysine => [Dihydrolipoyllysine-residue succinyltransferase] S-succinyldihydrolipoyllysine. 2-Oxoglutarate + Thiamin diphosphate <=> 3-Carboxy-1-hydroxypropyl-ThPP + CO2 (R00621, EC 1.2.4.2). Catalysed by 2-oxoglutarate dehydrogenase E1 component: sucA (DEW08_16520). Then: 3-Carboxy-1-hydroxypropyl-ThPP + Enzyme N6-(lipoyl)lysine <=> [Dihydrolipoyllysine-residue succinyltransferase] S-succinyldihydrolipoyllysine + Thiamin diphosphate (R03316, EC 1.2.4.2). Catalysed by 2-oxoglutarate dehydrogenase E1 component: sucA. Alternatively: 2-Oxoglutarate + Enzyme N6-(lipoyl)lysine <=> [Dihydrolipoyllysine-residue succinyltransferase] S-succinyldihydrolipoyllysine + CO2 (R01700, EC 1.2.4.2). Catalysed by 2-oxoglutarate dehydrogenase E1 component: sucA.
5) [Dihydrolipoyllysine-residue succinyltransferase] S-succinyldihydrolipoyllysine => Succinyl-CoA + Enzyme N6-(dihydrolipoyl)lysine. Succinyl-CoA + Enzyme N6-(dihydrolipoyl)lysine <=> CoA + [Dihydrolipoyllysine-residue succinyltransferase] S-succinyldihydrolipoyllysine (R02570, EC 2.3.1.61). Catalysed by 2-oxoglutarate dehydrogenase E2 component (dihydrolipoamide succinyltransferase): DEW08_16525.
6) Enzyme N6-(dihydrolipoyl)lysine => Enzyme N6-(lipoyl)lysine. Enzyme N6-(dihydrolipoyl)lysine + NAD+ <=> Enzyme N6-(lipoyl)lysine + NADH + H+ (R07618, EC 1.8.1.4). Catalysed by dihydrolipoyl dehydrogenase: lpdA (DEW08_13180), DEW08_15530.
Alternative to steps 4-5: 2-Oxoglutarate <=> Succinyl-CoA. 2 Reduced ferredoxin + Succinyl-CoA + CO2 + 2 H+ <=> 2 Oxidized ferredoxin + 2-Oxoglutarate + CoA (R01197, EC 1.2.7.11, 1.2.7.3). Catalysed by 2-oxoglutarate/2-oxoacid ferredoxin oxidoreductase subunit alpha: DEW08_17560; 2-oxoglutarate/2-oxoacid ferredoxin oxidoreductase subunit beta: DEW08_17565.
7) Succinyl-CoA <=> Succinate. ATP + Succinate + CoA <=> ADP + Orthophosphate + Succinyl-CoA (R00405, EC 6.2.1.5). Catalysed by succinyl-CoA synthetase alpha subunit: DEW08_16515, DEW08_18505; succinyl-CoA synthetase beta subunit: DEW08_16510, DEW08_18510. Alternatively: Succinyl-CoA + Acetate <=> Acetyl-CoA + Succinate (R10343, EC 2.8.3.18). Catalysed by succinyl-CoA:acetate CoA-transferase: DEW08_02355.
8) Succinate <=> Fumarate. Quinone + Succinate <=> Hydroquinone + Fumarate (R02164, EC 1.3.5.1). Catalysed by succinate dehydrogenase flavoprotein subunit: DEW08_16415; succinate dehydrogenase iron-sulfur subunit: DEW08_16410; succinate dehydrogenase cytochrome b subunit: sdhC (DEW08_16425); succinate dehydrogenase membrane anchor subunit: sdhD (DEW08_16420).
9) Fumarate <=> (S)-Malate. (S)-Malate <=> Fumarate + H2O (R01082, EC 4.2.1.2). Catalysed by fumarate hydratase, class I: DEW08_24060; fumarate hydratase, class II: fumC (DEW08_13560).
10) (S)-Malate <=> Oxaloacetate. (S)-Malate + NAD+ <=> Oxaloacetate + NADH + H+ (R00342, EC 1.1.1.37). Catalysed by malate dehydrogenase: mdh (DEW08_16505).

[Pentose phosphate pathway, non-oxidative phase, fructose-6P => ribose-5P (module M00007, complete in this genome)]
1) D-Fructose 6-phosphate + D-Glyceraldehyde 3-phosphate <=> D-Erythrose 4-phosphate + D-Xylulose 5-phosphate (R01067, EC 2.2.1.1). Catalysed by transketolase: tkt (DEW08_04570).
2) D-Erythrose 4-phosphate + D-Fructose 6-phosphate <=> Sedoheptulose 7-phosphate + D-Glyceraldehyde 3-phosphate. Sedoheptulose 7-phosphate + D-Glyceraldehyde 3-phosphate <=> D-Erythrose 4-phosphate + D-Fructose 6-phosphate (R08575, EC 2.2.1.2). Catalysed by transaldolase: fsa (DEW08_15500).
3) Sedoheptulose 7-phosphate + D-Glyceraldehyde 3-phosphate <=> D-Ribose 5-phosphate + D-Xylulose 5-phosphate (R01641, EC 2.2.1.1). Catalysed by transketolase: tkt.
4) D-Xylulose 5-phosphate <=> D-Ribulose 5-phosphate. D-Ribulose 5-phosphate <=> D-Xylulose 5-phosphate (R01529, EC 5.1.3.1). Catalysed by ribulose-phosphate 3-epimerase: DEW08_13260.
5) D-Ribulose 5-phosphate <=> D-Ribose 5-phosphate. D-Ribose 5-phosphate <=> D-Ribulose 5-phosphate (R01056, EC 5.3.1.6). Catalysed by ribose 5-phosphate isomerase B: rpiB (DEW08_15775).

[Glyoxylate cycle (module M00012, complete in this genome)]
1) Acetyl-CoA + Oxaloacetate <=> Citrate. Reaction R00351 (gltA, DEW08_22215), as in step 1 of module M00009.
2) Citrate => cis-Aconitate. Reaction R01325 (acnB, acnA), as in step 2 of module M00009.
3) cis-Aconitate => Isocitrate. Reaction R01900 (acnB, acnA), as in step 2 of module M00009.
4) Isocitrate => Glyoxylate. Isocitrate <=> Succinate + Glyoxylate (R00479, EC 4.1.3.1). Catalysed by isocitrate/methylisocitrate lyase: DEW08_17505.
5) Acetyl-CoA + Glyoxylate <=> (S)-Malate. (S)-Malate + CoA <=> Acetyl-CoA + H2O + Glyoxylate (R00472, EC 2.3.3.9). Catalysed by malate synthase: DEW08_02920.
6) (S)-Malate <=> Oxaloacetate. Reaction R00342 (mdh), as in step 10 of module M00009.

[Entner-Doudoroff pathway, glucose-6P => glyceraldehyde-3P + pyruvate (module M00008, complete in this genome)]
1) beta-D-Glucose 6-phosphate => D-Glucono-1,5-lactone 6-phosphate. beta-D-Glucose 6-phosphate + NADP+ <=> D-Glucono-1,5-lactone 6-phosphate + NADPH + H+ (R02736, EC 1.1.1.363, 1.1.1.49). Catalysed by glucose-6-phosphate 1-dehydrogenase: zwf (DEW08_20530).
2) D-Glucono-1,5-lactone 6-phosphate => 6-Phospho-D-gluconate. D-Glucono-1,5-lactone 6-phosphate + H2O <=> 6-Phospho-D-gluconate (R02035, EC 3.1.1.31). Catalysed by 6-phosphogluconolactonase: pgl (DEW08_20525); 6-phosphogluconolactonase: DEW08_24490.
3) 6-Phospho-D-gluconate => 2-Dehydro-3-deoxy-6-phospho-D-gluconate. 6-Phospho-D-gluconate <=> 2-Dehydro-3-deoxy-6-phospho-D-gluconate + H2O (R02036, EC 4.2.1.12). Catalysed by phosphogluconate dehydratase: DEW08_27115.
4) 2-Dehydro-3-deoxy-6-phospho-D-gluconate <=> D-Glyceraldehyde 3-phosphate + Pyruvate (R05605, EC 4.1.2.14). Catalysed by 2-dehydro-3-deoxyphosphogluconate aldolase / (4S)-4-hydroxy-2-oxoglutarate aldolase: DEW08_23770, DEW08_27205.

[Glycine cleavage system (module M00621, complete in this genome)]
1) Glycine + Lipoylprotein <=> [Protein]-S8-aminomethyldihydrolipoyllysine + CO2 (R03425, EC 1.4.4.2). Catalysed by glycine cleavage system P protein (glycine dehydrogenase) subunit 1: DEW08_04045; glycine cleavage system P protein (glycine dehydrogenase) subunit 2: DEW08_04040.
2) [Protein]-S8-aminomethyldihydrolipoyllysine + Tetrahydrofolate <=> Dihydrolipoylprotein + 5,10-Methylenetetrahydrofolate + Ammonia (R04125, EC 2.1.2.10). Catalysed by glycine cleavage system T protein (aminomethyltransferase): DEW08_04055.
3) Dihydrolipoylprotein => Lipoylprotein. Dihydrolipoylprotein + NAD+ <=> Lipoylprotein + NADH + H+ (R03815, EC 1.8.1.4). Catalysed by dihydrolipoyl dehydrogenase: lpdA, DEW08_15530.
4) From the substrate of step 2: Glycine + Tetrahydrofolate => Ammonia + 5,10-Methylenetetrahydrofolate. Glycine + Tetrahydrofolate + NAD+ <=> 5,10-Methylenetetrahydrofolate + Ammonia + CO2 + NADH + H+ (R01221, EC 1.4.1.27). Catalysed by glycine cleavage system P protein (glycine dehydrogenase) subunit 1: DEW08_04045; glycine cleavage system P protein (glycine dehydrogenase) subunit 2: DEW08_04040; dihydrolipoyl dehydrogenase: lpdA, DEW08_15530; glycine cleavage system T protein (aminomethyltransferase): DEW08_04055; glycine cleavage system H protein: gcvH (DEW08_04050).

[Serine biosynthesis, glycerate-3P => serine (module M00020, complete in this genome)]
1) 3-Phospho-D-glycerate => 3-Phosphonooxypyruvate. 3-Phospho-D-glycerate + NAD+ <=> 3-Phosphonooxypyruvate + NADH + H+ (R01513, EC 1.1.1.95). Catalysed by D-3-phosphoglycerate dehydrogenase / 2-oxoglutarate reductase: DEW08_14060.
2) 3-Phosphonooxypyruvate => O-Phospho-L-serine. O-Phospho-L-serine + 2-Oxoglutarate <=> 3-Phosphonooxypyruvate + L-Glutamate (R04173, EC 2.6.1.52). Catalysed by phosphoserine aminotransferase: DEW08_23855.
3) O-Phospho-L-serine => L-Serine. O-Phospho-L-serine + H2O <=> L-Serine + Orthophosphate (R00582, EC 3.1.3.3). Catalysed by phosphoserine phosphatase: serB (DEW08_11875).

[Propanoyl-CoA metabolism, propanoyl-CoA => succinyl-CoA (module M00741, complete in this genome)]
1) Propanoyl-CoA => (S)-Methylmalonyl-CoA. ATP + Propanoyl-CoA + HCO3- <=> ADP + Orthophosphate + (S)-Methylmalonyl-CoA (R01859, EC 6.4.1.3). Catalysed by propionyl-CoA carboxylase alpha subunit: DEW08_21795; propionyl-CoA carboxylase beta subunit: DEW08_21800.
2) (S)-Methylmalonyl-CoA => (R)-Methylmalonyl-CoA. (R)-Methylmalonyl-CoA <=> (S)-Methylmalonyl-CoA (R02765, EC 5.1.99.1). Catalysed by methylmalonyl-CoA/ethylmalonyl-CoA epimerase: mce (DEW08_18500).
3) (R)-Methylmalonyl-CoA <=> Succinyl-CoA (R00833, EC 5.4.99.2). Catalysed by methylmalonyl-CoA mutase: DEW08_21785.

[Phosphate acetyltransferase-acetate kinase pathway, acetyl-CoA => acetate (module M00579, complete in this genome)]
1) Acetyl-CoA <=> Acetyl phosphate. Acetyl-CoA + Orthophosphate <=> CoA + Acetyl phosphate (R00230, EC 2.3.1.8). Catalysed by phosphate acetyltransferase: DEW08_09630, DEW08_27170.
2) Acetyl phosphate <=> Acetate. ATP + Acetate <=> ADP + Acetyl phosphate (R00315, EC 2.7.2.1). Catalysed by acetate kinase: DEW08_09635, DEW08_27175.

[Reductive pentose phosphate cycle (Calvin cycle) (module M00165, partly present)]
1) CO2 + D-Ribulose 1,5-bisphosphate => 3-Phospho-D-glycerate. Reaction R00024. No gene is listed for this step.
2) 3-Phospho-D-glycerate <=> 3-Phospho-D-glyceroyl phosphate. ATP + 3-Phospho-D-glycerate <=> ADP + 3-Phospho-D-glyceroyl phosphate (R01512, EC 2.7.2.3). Catalysed by phosphoglycerate kinase: pgk (DEW08_15565).
3) 3-Phospho-D-glyceroyl phosphate <=> D-Glyceraldehyde 3-phosphate. D-Glyceraldehyde 3-phosphate + Orthophosphate + NAD+ <=> 3-Phospho-D-glyceroyl phosphate + NADH + H+ (R01061, EC 1.2.1.12). Catalysed by glyceraldehyde 3-phosphate dehydrogenase (phosphorylating): gap (DEW08_04575), gap (DEW08_27145), gap (DEW08_27185).
4) D-Glyceraldehyde 3-phosphate <=> Glycerone phosphate. Reaction R01015. No gene is listed for this step.
5) D-Glyceraldehyde 3-phosphate + Glycerone phosphate <=> D-Fructose 1,6-bisphosphate. D-Fructose 1,6-bisphosphate <=> Glycerone phosphate + D-Glyceraldehyde 3-phosphate (R01068, EC 4.1.2.13). Catalysed by fructose-bisphosphate aldolase, class II: DEW08_00535; fructose-bisphosphate aldolase, class I: DEW08_04600, DEW08_27545.
6) D-Fructose 1,6-bisphosphate => D-Fructose 6-phosphate. D-Fructose 1,6-bisphosphate + H2O <=> D-Fructose 6-phosphate + Orthophosphate (R00762, EC 3.1.3.11). Catalysed by fructose-1,6-bisphosphatase II / sedoheptulose-1,7-bisphosphatase: glpX (DEW08_14205).
7) D-Fructose 6-phosphate + D-Glyceraldehyde 3-phosphate <=> D-Erythrose 4-phosphate + D-Xylulose 5-phosphate. Reaction R01067 (tkt), as in step 1 of module M00007.
8) D-Erythrose 4-phosphate + Glycerone phosphate => Sedoheptulose 1,7-bisphosphate. Sedoheptulose 1,7-bisphosphate <=> Glycerone phosphate + D-Erythrose 4-phosphate (R01829, EC 4.1.2.13). Catalysed by fructose-bisphosphate aldolase, class II: DEW08_00535; fructose-bisphosphate aldolase, class I: DEW08_04600, DEW08_27545.
9) From the product of step 7: D-Erythrose 4-phosphate + D-Fructose 6-phosphate <=> Sedoheptulose 7-phosphate + D-Glyceraldehyde 3-phosphate. Reaction R08575 (fsa), as in step 2 of module M00007.
10) From the product of step 8: Sedoheptulose 1,7-bisphosphate => Sedoheptulose 7-phosphate. Sedoheptulose 1,7-bisphosphate + H2O <=> Sedoheptulose 7-phosphate + Orthophosphate (R01845, EC 3.1.3.11, 3.1.3.37). Catalysed by fructose-1,6-bisphosphatase II / sedoheptulose-1,7-bisphosphatase: glpX.
11) Sedoheptulose 7-phosphate + D-Glyceraldehyde 3-phosphate <=> D-Ribose 5-phosphate + D-Xylulose 5-phosphate. Reaction R01641 (tkt), as in step 3 of module M00007.
12) D-Ribose 5-phosphate <=> D-Ribulose 5-phosphate. Reaction R01056 (rpiB), as in step 5 of module M00007.
13) From the product of step 11: D-Xylulose 5-phosphate <=> D-Ribulose 5-phosphate. Reaction R01529 (DEW08_13260), as in step 4 of module M00007.
14) D-Ribulose 5-phosphate => D-Ribulose 1,5-bisphosphate. Reaction R01523. No gene is listed for this step.

[Pentose phosphate pathway (Pentose phosphate cycle) (module M00004, partly present)]
1) beta-D-Glucose 6-phosphate => D-Glucono-1,5-lactone 6-phosphate. Reaction R02736 (zwf), as in step 1 of module M00008. Alternatively: beta-D-Glucose 6-phosphate + NAD+ <=> D-Glucono-1,5-lactone 6-phosphate + NADH + H+ (R10907, EC 1.1.1.363). Catalysed by glucose-6-phosphate 1-dehydrogenase: zwf.
2) D-Glucono-1,5-lactone 6-phosphate => 6-Phospho-D-gluconate. Reaction R02035 (pgl, DEW08_24490), as in step 2 of module M00008.
3) 6-Phospho-D-gluconate => D-Ribulose 5-phosphate. Reaction R01528 or R10221. No gene is listed for this step.
4) D-Ribulose 5-phosphate <=> D-Xylulose 5-phosphate. Reaction R01529 (DEW08_13260), as in step 4 of module M00007.
5) From the product of step 3: D-Ribulose 5-phosphate <=> D-Ribose 5-phosphate. Reaction R01056 (rpiB), as in step 5 of module M00007.
6) D-Ribose 5-phosphate + D-Xylulose 5-phosphate <=> Sedoheptulose 7-phosphate + D-Glyceraldehyde 3-phosphate. Reaction R01641 (tkt), as in step 3 of module M00007.
7) Sedoheptulose 7-phosphate + D-Glyceraldehyde 3-phosphate <=> D-Erythrose 4-phosphate + D-Fructose 6-phosphate. Reaction R08575 (fsa), as in step 2 of module M00007.
8) D-Erythrose 4-phosphate + D-Xylulose 5-phosphate <=> D-Fructose 6-phosphate + D-Glyceraldehyde 3-phosphate. Reaction R01067 (tkt), as in step 1 of module M00007.
9) D-Fructose 6-phosphate <=> alpha-D-Glucose 6-phosphate. alpha-D-Glucose 6-phosphate <=> D-Fructose 6-phosphate (R13199, EC 5.3.1.9). Catalysed by glucose-6-phosphate isomerase: DEW08_10850.
10) alpha-D-Glucose 6-phosphate <=> beta-D-Glucose 6-phosphate (R02739, EC 5.3.1.9). Catalysed by glucose-6-phosphate isomerase: DEW08_10850.

[Glycolysis (Embden-Meyerhof pathway), glucose => pyruvate (module M00001, partly present)]
1) alpha-D-Glucose => alpha-D-Glucose 6-phosphate. Reaction R01786 or R02189 or R09085. No gene is listed for this step.
2) alpha-D-Glucose 6-phosphate <=> D-Fructose 6-phosphate. Reaction R13199 (DEW08_10850), as in step 9 of module M00004.
3) D-Fructose 6-phosphate => D-Fructose 1,6-bisphosphate. ATP + D-Fructose 6-phosphate <=> ADP + D-Fructose 1,6-bisphosphate (R00756, EC 2.7.1.11). Catalysed by ATP-dependent phosphofructokinase / diphosphate-dependent phosphofructokinase: DEW08_13510, DEW08_20535.
4) D-Fructose 1,6-bisphosphate <=> Glycerone phosphate + D-Glyceraldehyde 3-phosphate. Reaction R01068 (DEW08_00535, DEW08_04600, DEW08_27545), as in step 5 of module M00165.
5) Glycerone phosphate <=> D-Glyceraldehyde 3-phosphate. Reaction R01015. No gene is listed for this step.
6) D-Glyceraldehyde 3-phosphate <=> 3-Phospho-D-glyceroyl phosphate. Reaction R01061 (gap), as in step 3 of module M00165.
7) 3-Phospho-D-glyceroyl phosphate <=> 3-Phospho-D-glycerate. Reaction R01512 (pgk), as in step 2 of module M00165.
8) 3-Phospho-D-glycerate <=> 2-Phospho-D-glycerate. 2-Phospho-D-glycerate <=> 3-Phospho-D-glycerate (R01518, EC 5.4.2.11). Catalysed by 2,3-bisphosphoglycerate-dependent phosphoglycerate mutase: DEW08_07225.
9) 2-Phospho-D-glycerate <=> Phosphoenolpyruvate. 2-Phospho-D-glycerate <=> Phosphoenolpyruvate + H2O (R00658, EC 4.2.1.11). Catalysed by enolase 1/2/3: DEW08_01950.
10) Phosphoenolpyruvate => Pyruvate. ATP + Pyruvate <=> ADP + Phosphoenolpyruvate (R00200, EC 2.7.1.40). Catalysed by pyruvate kinase: pyk (DEW08_27095), pyk (DEW08_28930).

[Reductive citrate cycle (Arnon-Buchanan cycle) (module M00173, partly present)]
1) Acetyl-CoA <=> Pyruvate. 2 Reduced ferredoxin + Acetyl-CoA + CO2 + 2 H+ <=> 2 Oxidized ferredoxin + Pyruvate + CoA (R01196, EC 1.2.7.11). Catalysed by 2-oxoglutarate/2-oxoacid ferredoxin oxidoreductase subunit alpha: DEW08_17560; 2-oxoglutarate/2-oxoacid ferredoxin oxidoreductase subunit beta: DEW08_17565.
2) Pyruvate => Phosphoenolpyruvate. Reaction R00199 or R00206. No gene is listed for this step.
3) Phosphoenolpyruvate => Oxaloacetate. Orthophosphate + Oxaloacetate <=> H2O + Phosphoenolpyruvate + CO2 (R00345, EC 4.1.1.31). Catalysed by phosphoenolpyruvate carboxylase: DEW08_03965.
4) Oxaloacetate <=> (S)-Malate. Reaction R00342 (mdh), as in step 10 of module M00009.
5) (S)-Malate <=> Fumarate. Reaction R01082 (DEW08_24060, fumC), as in step 9 of module M00009.
6) Fumarate <=> Succinate. Reaction R02164 (DEW08_16415, DEW08_16410, sdhC, sdhD), as in step 8 of module M00009.
7) Succinate <=> Succinyl-CoA. Reaction R00405 (DEW08_16515, DEW08_18505, DEW08_16510, DEW08_18510), as in step 7 of module M00009.
8) Succinyl-CoA <=> 2-Oxoglutarate. Reaction R01197 (DEW08_17560, DEW08_17565), as in the alternative to steps 4-5 of module M00009.
9) 2-Oxoglutarate <=> Isocitrate. Reaction R00267 (DEW08_08075, DEW08_14505, DEW08_14540), as in step 3 of module M00009.
10) Isocitrate => cis-Aconitate. Reaction R01900 (acnB, acnA), as in step 2 of module M00009.
11) cis-Aconitate => Citrate. Reaction R01325 (acnB, acnA), as in step 2 of module M00009.
12) Citrate => (3S)-Citryl-CoA. Reaction R01322. No gene is listed for this step.
13) (3S)-Citryl-CoA => Oxaloacetate + Acetyl-CoA. Reaction R00354. No gene is listed for this step.

[Ethylmalonyl pathway (module M00373, partly present)]
1) Acetyl-CoA <=> Acetoacetyl-CoA. 2 Acetyl-CoA <=> CoA + Acetoacetyl-CoA (R00238, EC 2.3.1.16, 2.3.1.9). Catalysed by acetyl-CoA C-acetyltransferase: DEW08_02735, DEW08_03580, DEW08_05620, DEW08_10930, DEW08_19675, DEW08_28615.
2) Acetoacetyl-CoA <=> (R)-3-Hydroxybutanoyl-CoA. (R)-3-Hydroxybutanoyl-CoA + NADP+ <=> Acetoacetyl-CoA + NADPH + H+ (R01977, EC 1.1.1.36). Catalysed by acetoacetyl-CoA reductase: DEW08_10935.
3) (R)-3-Hydroxybutanoyl-CoA <=> Crotonoyl-CoA. (R)-3-Hydroxybutanoyl-CoA <=> Crotonoyl-CoA + H2O (R03027, EC 4.2.1.55). Catalysed by 3-hydroxybutyryl-CoA dehydratase: DEW08_09530.
4) Crotonoyl-CoA => (2S)-Ethylmalonyl-CoA. Reaction R09291. No gene is listed for this step.
5) (2S)-Ethylmalonyl-CoA <=> (2R)-Ethylmalonyl-CoA (R09979, EC 5.1.99.1). Catalysed by methylmalonyl-CoA/ethylmalonyl-CoA epimerase: mce.
6) (2R)-Ethylmalonyl-CoA => (2S)-Methylsuccinyl-CoA. Reaction R09292. No gene is listed for this step.
7) (2S)-Methylsuccinyl-CoA => 2-Methylfumaryl-CoA. Reaction R09293. No gene is listed for this step.
8) 2-Methylfumaryl-CoA <=> L-erythro-3-Methylmalyl-CoA. Reaction R05076. No gene is listed for this step.
9) L-erythro-3-Methylmalyl-CoA <=> Propanoyl-CoA + Glyoxylate. Reaction R00934. No gene is listed for this step.
10) Glyoxylate <=> L-Malyl-CoA. Reaction R00473. No gene is listed for this step.
11) L-Malyl-CoA => (S)-Malate. Reaction R10612. No gene is listed for this step.
12) From the product of step 9: Propanoyl-CoA => (S)-Methylmalonyl-CoA. Reaction R01859 (DEW08_21795, DEW08_21800), as in step 1 of module M00741.
13) (S)-Methylmalonyl-CoA => (R)-Methylmalonyl-CoA. Reaction R02765 (mce), as in step 2 of module M00741.
14) (R)-Methylmalonyl-CoA => Succinyl-CoA. Reaction R00833 (DEW08_21785), as in step 3 of module M00741.

[Formaldehyde assimilation, serine pathway (module M00346, partly present)]
1) Glycine => L-Serine. 5,10-Methylenetetrahydrofolate + Glycine + H2O <=> Tetrahydrofolate + L-Serine (R00945, EC 2.1.2.1). Catalysed by glycine hydroxymethyltransferase: glyA (DEW08_15770).
2) L-Serine => Hydroxypyruvate. Reaction R00588. No gene is listed for this step.
3) Hydroxypyruvate => D-Glycerate. Reaction R01388. No gene is listed for this step.
4) D-Glycerate => 2-Phospho-D-glycerate. D-Glycerate + ATP <=> 2-Phospho-D-glycerate + ADP (R08572, EC 2.7.1.165). Catalysed by glycerate 2-kinase: DEW08_11260.
5) 2-Phospho-D-glycerate <=> Phosphoenolpyruvate. Reaction R00658 (DEW08_01950), as in step 9 of module M00001.
6) Phosphoenolpyruvate => Oxaloacetate. Reaction R00345 (DEW08_03965), as in step 3 of module M00173.
7) Oxaloacetate <=> (S)-Malate. Reaction R00342 (mdh), as in step 10 of module M00009.
8) (S)-Malate => L-Malyl-CoA. Reaction R01256. No gene is listed for this step.
9) L-Malyl-CoA <=> Glyoxylate. Reaction R00473. No gene is listed for this step.
10) Glyoxylate => Glycine. Reaction R00588. No gene is listed for this step.

[Further reactions]
Acetyl-CoA => Malonyl-CoA. ATP + Acetyl-CoA + HCO3- <=> ADP + Orthophosphate + Malonyl-CoA (R00742, EC 6.4.1.2). Catalysed by acetyl-CoA carboxylase, biotin carboxylase subunit: accC (DEW08_11145), DEW08_25635; acetyl-CoA carboxylase carboxyl transferase subunit alpha: DEW08_08705; acetyl-CoA carboxylase carboxyl transferase subunit beta: DEW08_07910; acetyl-CoA carboxylase biotin carboxyl carrier protein: accB (DEW08_11140), DEW08_25640.
3-Hydroxypropanoate => 3-Hydroxypropionyl-CoA. 3-Hydroxypropionyl-CoA + Diphosphate + AMP <=> 3-Hydroxypropanoate + CoA + ATP (R09286, EC 6.2.1.36). Catalysed by acrylyl-CoA reductase (NADPH) / 3-hydroxypropionyl-CoA dehydratase / 3-hydroxypropionyl-CoA synthetase: DEW08_10205.
3-Hydroxypropionyl-CoA => Propenoyl-CoA. 3-Hydroxypropionyl-CoA <=> Propenoyl-CoA + H2O (R03045, EC 4.2.1.116). Catalysed by acrylyl-CoA reductase (NADPH) / 3-hydroxypropionyl-CoA dehydratase / 3-hydroxypropionyl-CoA synthetase: DEW08_10205.
Propenoyl-CoA => Propanoyl-CoA. Propanoyl-CoA + NADP+ <=> Propenoyl-CoA + NADPH + H+ (R00919, EC 1.3.1.84). Catalysed by acrylyl-CoA reductase (NADPH) / 3-hydroxypropionyl-CoA dehydratase / 3-hydroxypropionyl-CoA synthetase: DEW08_10205.
(S)-3-Hydroxybutanoyl-CoA <=> Acetoacetyl-CoA. (S)-3-Hydroxybutanoyl-CoA + NAD+ <=> Acetoacetyl-CoA + NADH + H+ (R01975, EC 1.1.1.35). Catalysed by 3-hydroxyacyl-CoA dehydrogenase: DEW08_05615, DEW08_22830.
Hydrogen peroxide => Oxygen. 2 Hydrogen peroxide <=> Oxygen + 2 H2O (R00009, EC 1.11.1.6). Catalysed by catalase: DEW08_20565.
Acetate => Acetyl-CoA. ATP + Acetate + CoA <=> AMP + Diphosphate + Acetyl-CoA (R00235, EC 6.2.1.1). Catalysed by acetyl-CoA synthetase: DEW08_02685, acs (DEW08_17160), DEW08_23045.
CO2 => Formate. CO2 + Hydrogen <=> Formate (R12754, EC 1.17.98.5). Catalysed by formate dehydrogenase (hydrogenase) / hydrogen-dependent carbon dioxide reductase: DEW08_05275.
10-Formyltetrahydrofolate => 5,10-Methenyltetrahydrofolate. 5,10-Methenyltetrahydrofolate + H2O <=> 10-Formyltetrahydrofolate + H+ (R01655, EC 3.5.4.9). Catalysed by methylenetetrahydrofolate dehydrogenase (NADP+) / methenyltetrahydrofolate cyclohydrolase: DEW08_17715.
5,10-Methenyltetrahydrofolate => 5,10-Methylenetetrahydrofolate. 5,10-Methylenetetrahydrofolate + NADP+ <=> 5,10-Methenyltetrahydrofolate + NADPH (R01220, EC 1.5.1.5). Catalysed by methylenetetrahydrofolate dehydrogenase (NADP+) / methenyltetrahydrofolate cyclohydrolase: DEW08_17715.
5,10-Methylenetetrahydrofolate => 5-Methyltetrahydrofolate. 5-Methyltetrahydrofolate + NAD+ <=> 5,10-Methylenetetrahydrofolate + NADH + H+ (R07168, EC 1.5.1.54). Catalysed by methylenetetrahydrofolate reductase (NADH): DEW08_10625.
Propanoyl-CoA => Propenoyl-CoA. Electron-transferring flavoprotein + Propanoyl-CoA <=> Reduced electron-transferring flavoprotein + Propenoyl-CoA (R04432, EC 1.3.8.1). Catalysed by butyryl-CoA dehydrogenase: DEW08_02740.
3-Oxopropanoate => Acetyl-CoA. 3-Oxopropanoate + CoA + NAD+ <=> Acetyl-CoA + CO2 + NADH + H+ (R00705, EC 1.2.1.18, 1.2.1.27). Catalysed by malonate-semialdehyde dehydrogenase (acetylating) / methylmalonate-semialdehyde dehydrogenase: mmsA (DEW08_26425), mmsA (DEW08_27665).
3-Oxopropanoate => Acetyl-CoA. 3-Oxopropanoate + CoA + NADP+ <=> Acetyl-CoA + CO2 + NADPH + H+ (R00706, EC 1.2.1.18). Catalysed by malonate-semialdehyde dehydrogenase (acetylating) / methylmalonate-semialdehyde dehydrogenase: mmsA.
2-Dehydro-3-deoxy-D-gluconate => 2-Dehydro-3-deoxy-6-phospho-D-gluconate. ATP + 2-Dehydro-3-deoxy-D-gluconate <=> ADP + 2-Dehydro-3-deoxy-6-phospho-D-gluconate (R01541, EC 2.7.1.45). Catalysed by 2-dehydro-3-deoxygluconokinase: DEW08_23785, DEW08_27195.
(S)-Malate <=> Pyruvate + CO2. (S)-Malate + NADP+ <=> Pyruvate + CO2 + NADPH + H+ (R00216, EC 1.1.1.40). Catalysed by malate dehydrogenase (oxaloacetate-decarboxylating)(NADP+): DEW08_04385, DEW08_18160, DEW08_26690.
L-Serine => O-Acetyl-L-serine. L-Serine + Acetyl-CoA <=> O-Acetyl-L-serine + CoA (R00586, EC 2.3.1.30). Catalysed by serine O-acetyltransferase: cysE (DEW08_09920), cysE (DEW08_14860), DEW08_18990, DEW08_22585, cysE (DEW08_28335).
D-Ribose 5-phosphate <=> 5-Phospho-alpha-D-ribose 1-diphosphate. ATP + D-Ribose 5-phosphate <=> AMP + 5-Phospho-alpha-D-ribose 1-diphosphate (R01049, EC 2.7.6.1). Catalysed by ribose-phosphate pyrophosphokinase: DEW08_11030, DEW08_14460.
(Z)-But-2-ene-1,2,3-tricarboxylate <=> (2S,3R)-3-Hydroxybutane-1,2,3-tricarboxylate. (2S,3R)-3-Hydroxybutane-1,2,3-tricarboxylate <=> (Z)-But-2-ene-1,2,3-tricarboxylate + H2O (R04425, EC 4.2.1.99). Catalysed by aconitate hydratase 2 / 2-methylisocitrate dehydratase: acnB; aconitate hydratase A / 2-methylisocitrate dehydratase: acnA.
D-Glyceraldehyde => D-Glycerate. D-Glyceraldehyde + H2O + Oxidized ferredoxin <=> D-Glycerate + H+ + Reduced ferredoxin (R08571, EC 1.2.7.5). Catalysed by aldehyde:ferredoxin oxidoreductase: DEW08_25420.
Pyruvate => Acetyl-CoA. Pyruvate + CoA + NAD+ <=> Acetyl-CoA + CO2 + NADH + H+ (R00209, EC 1.2.1.104). Catalysed by pyruvate dehydrogenase E1 component subunit alpha: pdhA (DEW08_13200); pyruvate dehydrogenase E1 component subunit beta: DEW08_13195; pyruvate dehydrogenase E1 component: DEW08_24530; dihydrolipoyl dehydrogenase: lpdA, DEW08_15530; pyruvate dehydrogenase E2 component (dihydrolipoyllysine-residue acetyltransferase): DEW08_13190, DEW08_25810.
Butanoyl-CoA => Crotonoyl-CoA. Butanoyl-CoA + FAD <=> FADH2 + Crotonoyl-CoA (R01175, EC 1.3.8.1). Catalysed by butyryl-CoA dehydrogenase: DEW08_02740.
(S)-3-Hydroxybutanoyl-CoA <=> Acetoacetyl-CoA. (S)-3-Hydroxybutanoyl-CoA + NADP+ <=> Acetoacetyl-CoA + NADPH + H+ (R01976, EC 1.1.1.157). Catalysed by 3-hydroxybutyryl-CoA dehydrogenase: paaC (DEW08_02455), DEW08_05720, DEW08_19785, DEW08_23335, DEW08_27840.
2-Oxoglutarate => Succinyl-CoA. 2-Oxoglutarate + CoA + NAD+ <=> Succinyl-CoA + CO2 + NADH + H+ (R08549, EC 1.2.1.105). Catalysed by 2-oxoglutarate dehydrogenase E1 component: sucA; dihydrolipoyl dehydrogenase: lpdA, DEW08_15530; 2-oxoglutarate dehydrogenase E2 component (dihydrolipoamide succinyltransferase): DEW08_16525.
alpha-D-Glucose 6-phosphate <=> beta-D-Fructose 6-phosphate (R02740, EC 5.3.1.9). Catalysed by glucose-6-phosphate isomerase: DEW08_10850.
L-Serine => Ammonia + Pyruvate. L-Serine <=> Pyruvate + Ammonia (R00220, EC 4.3.1.17, 4.3.1.19). Catalysed by L-serine dehydratase: DEW08_25870, DEW08_26800; threonine dehydratase: DEW08_00130.
Formate => CO2. Formate + NAD+ <=> H+ + CO2 + NADH (R00519, EC 1.17.1.9). Catalysed by formate dehydrogenase major subunit: DEW08_00630, DEW08_11345, DEW08_27685; formate dehydrogenase iron-sulfur subunit: DEW08_00635, DEW08_11350; formate dehydrogenase subunit gamma: DEW08_00640, DEW08_11360; formate dehydrogenase beta subunit: DEW08_27690.
D-Gluconic acid => 6-Phospho-D-gluconate. ATP + D-Gluconic acid <=> ADP + 6-Phospho-D-gluconate (R01737, EC 2.7.1.12). Catalysed by gluconokinase: DEW08_27125.
Formaldehyde => Formate. S-Formylglutathione + H2O <=> Formate + Glutathione (R00527, EC 3.1.2.12). Catalysed by S-formylglutathione hydrolase: fghA (DEW08_20060).
Formaldehyde => Formate. Glutathione + Formaldehyde <=> S-(Hydroxymethyl)glutathione (R06982, EC 4.4.1.22). Catalysed by S-(hydroxymethyl)glutathione synthase: gfa (DEW08_23520).
Formaldehyde => Formate. S-(Hydroxymethyl)glutathione + NAD+ <=> S-Formylglutathione + NADH + H+ (R06983, EC 1.1.1.284). Catalysed by S-(hydroxymethyl)glutathione dehydrogenase / alcohol dehydrogenase: DEW08_20065.
D-Glucono-1,5-lactone => D-Gluconic acid. D-Glucono-1,5-lactone + H2O <=> D-Gluconic acid (R01519, EC 3.1.1.17). Catalysed by gluconolactonase: DEW08_22040.

[Modules complete in this genome]
Serine biosynthesis, glycerate-3P => serine (M00020)
Cysteine biosynthesis, serine => cysteine (M00021)
Citrate cycle, first carbon oxidation, oxaloacetate => 2-oxoglutarate (M00010)
Citrate cycle, second carbon oxidation, 2-oxoglutarate => oxaloacetate (M00011)
Glyoxylate cycle (M00012)
PRPP biosynthesis, ribose-5P => PRPP (M00005)
Pentose phosphate pathway, non-oxidative phase, fructose-6P => ribose-5P (M00007)
Entner-Doudoroff pathway, glucose-6P => glyceraldehyde-3P + pyruvate (M00008)
Citrate cycle (TCA cycle, Krebs cycle) (M00009)
Propanoyl-CoA metabolism, propanoyl-CoA => succinyl-CoA (M00741)
Glycine cleavage system (M00621)
Phosphate acetyltransferase-acetate kinase pathway, acetyl-CoA => acetate (M00579)
CAM (Crassulacean acid metabolism), dark (M00168)
Pyruvate oxidation, pyruvate => acetyl-CoA (M00307)
